Biopterin metabolism in Homo sapiens
Subsystem of blankName (saracardoso/Metabolic_Models), a genome-scale metabolic model of Homo sapiens. It holds 27 reactions and 12 genes.

reaction | equation | compartment | EC | gene rule | PMID
MAR04160 | GTP + H2O => 6-[(1S,2R)-1,2-dihydroxy-3-triphosphooxypropyl]-7,8-dihydropterin + formate + H+ | cytosol | 3.5.4.16 | GCH1 | 10727395
MAR04163 | 6-[(1S,2R)-1,2-dihydroxy-3-triphosphooxypropyl]-7,8-dihydropterin => 6-pyruvoyltetrahydropterin + triphosphate | cytosol | 4.2.3.12 | PTS | 7493990
MAR04165 | 6-pyruvoyltetrahydropterin + 2 H+ + 2 NADPH <=> 2 NADP+ + tetrahydrobiopterin | cytosol | 1.1.1.153 | SPR | -
MAR04523 | dihydrobiopterin + H+ + NADPH <=> NADP+ + tetrahydrobiopterin | cytosol | 1.5.1.34 | QDPR | 7317032
MAR02119: L-Tryptophan, Tetrahydrobiopterin:Oxygen Oxidoreductase (5-Hydroxylating) | O2 + tetrahydrobiopterin + tryptophan => 5-hydroxy-L-tryptophan + dihydrobiopterin + H2O | cytosol | 1.14.16.4 | TPH1 or TPH2 | -
MAR08740 | 5-methyl-THF + dihydrobiopterin => 5,10-methylene-THF + H+ + tetrahydrobiopterin | cytosol | - | - | - Closed in the default model.
MAR04166 | 6-pyruvoyltetrahydropterin + H+ + NADPH => 6-lactoyl-5,6,7,8-tetrahydropterin + NADP+ | cytosol | 1.1.1.153, 1.1.1.220 | SPR | 1883349, 2511841 Closed in the default model.
MAR04167 | 6-lactoyl-5,6,7,8-tetrahydropterin + H+ + NADPH => NADP+ + tetrahydrobiopterin | cytosol | 1.1.1.153 | SPR | 1883349 Closed in the default model.
MAR04816 | 6-[(1S,2R)-1,2-dihydroxy-3-triphosphooxypropyl]-7,8-dihydropterin + 3 H2O => dihydroneopterin + 2 H+ + 3 Pi | cytosol | 3.1.3.1 | ALPL or ALPP or ALPG or ALPI | 1730777
MAR04817 | 2,5-diamino-6-(5-triphosphoryl-3,4-trihydroxy-2-oxopentyl)-amino-4-oxopyrimidine <=> 6-[(1S,2R)-1,2-dihydroxy-3-triphosphooxypropyl]-7,8-dihydropterin + H2O | cytosol | 3.5.4.16 | GCH1 | 10727395
MAR04833 | 2,5-diaminopyrimidine nucleoside triphosphate + formate + H+ <=> formamidopyrimidine nucleoside triphosphate + H2O | cytosol | 3.5.4.16 | GCH1 | 10727395
MAR04162 | GTP + H2O => 6-[(1S,2R)-1,2-dihydroxy-3-triphosphooxypropyl]-7,8-dihydropterin + formate + H+ | nucleus | 3.5.4.16 | GCH1 | 10727395
MAR04818 | 2,5-diamino-6-(5-triphosphoryl-3,4-trihydroxy-2-oxopentyl)-amino-4-oxopyrimidine <=> 6-[(1S,2R)-1,2-dihydroxy-3-triphosphooxypropyl]-7,8-dihydropterin + H2O | nucleus | 3.5.4.16 | GCH1 | 10727395
MAR08738 | 6-[(1S,2R)-1,2-dihydroxy-3-triphosphooxypropyl]-7,8-dihydropterin => 6-pyruvoyltetrahydropterin + triphosphate | nucleus | 4.2.3.12 | PTS | -
MAR08739 | 6-pyruvoyltetrahydropterin + 2 H+ + 2 NADPH => 2 NADP+ + tetrahydrobiopterin | nucleus | 1.1.1.153 | SPR | -
MAR04834 | 2,5-diaminopyrimidine nucleoside triphosphate + formate + H+ <=> formamidopyrimidine nucleoside triphosphate + H2O | nucleus | 3.5.4.16 | GCH1 | 10727395
MAR04169 | GTP + H2O => formamidopyrimidine nucleoside triphosphate | cytosol | 3.5.4.16 | GCH1 | 10727395
MAR04170 | GTP + H2O => formamidopyrimidine nucleoside triphosphate | nucleus | 3.5.4.16 | GCH1 | 10727395
MAR04539 | 4alpha-hydroxytetrahydrobiopterin <=> H2O + O2-4a-cyclic-tetrahydrobiopterin | cytosol | 4.2.1.96 | PCBD2 or PCBD1 | 10727395, 8921004, 10727395, 10727395, 10727395
MAR04541 | O2-4a-cyclic-tetrahydrobiopterin <=> quinonoid dihydrobiopterin | cytosol | 4.2.1.96 | PCBD2 or PCBD1 | -
MAR04543 | 4alpha-hydroxytetrahydrobiopterin <=> H2O + quinonoid dihydrobiopterin | cytosol | 4.2.1.96 | PCBD2 or PCBD1 | 1988938, 1355046, 10727395
MAR04540 | 4alpha-hydroxytetrahydrobiopterin <=> H2O + O2-4a-cyclic-tetrahydrobiopterin | nucleus | 4.2.1.96 | PCBD2 or PCBD1 | 10727395, 8921004, 10727395, 10727395, 10727395
MAR04542 | O2-4a-cyclic-tetrahydrobiopterin <=> quinonoid dihydrobiopterin | nucleus | 4.2.1.96 | PCBD2 or PCBD1 | 8921004
MAR04544 | 4alpha-hydroxytetrahydrobiopterin <=> H2O + quinonoid dihydrobiopterin | nucleus | 4.2.1.96 | PCBD2 or PCBD1 | 1988938, 1355046, 10727395
MAR04835 | 2,5-diamino-6-(5-triphosphoryl-3,4-trihydroxy-2-oxopentyl)-amino-4-oxopyrimidine <=> 2,5-diaminopyrimidine nucleoside triphosphate | cytosol | 3.5.4.16 | GCH1 | 10727395
MAR04836 | 2,5-diamino-6-(5-triphosphoryl-3,4-trihydroxy-2-oxopentyl)-amino-4-oxopyrimidine <=> 2,5-diaminopyrimidine nucleoside triphosphate | nucleus | 3.5.4.16 | GCH1 | 10727395
MAR08538 | 4alpha-hydroxytetrahydrobiopterin => dihydrobiopterin + H2O | cytosol | 4.2.1.96 | PCBD2 or PCBD1 | -